One subsystem of blankName (saracardoso/Metabolic_Models), a genome-scale metabolic model of Homo sapiens: 4034 reactions and 586 genes (part 14 of 20).

- 4-hydroxyphenyllactate [cytosol] + H+ [cytosol] <=> H+ [extracellular] + 4-hydroxyphenyllactate [extracellular]. Transport of 3- (4-Hydroxyphenyl)Lactate (EC 3.1.1.4), no gene assigned.
- 3-(3-Hydroxy-Phenyl)Propionate Hydroxy Derivative Glucuronide [cytosol] <=> 3-(3-Hydroxy-Phenyl)Propionate Hydroxy Derivative Glucuronide [extracellular]. Transport of 3- (3-Hydroxy-Phenyl)Propionate Hydroxy Derivative Glucuronide into Urine (EC 3.1.1.4), no gene assigned. PMID 11375750.
- hydracrylate [cytosol] <=> hydracrylate [extracellular]. Transpot of 3-Hydroxypropionate (EC 3.1.1.4), no gene assigned.
- 3-methoxytyramine [cytosol] <=> 3-methoxytyramine [extracellular]. Transport of 3-Methoxytyramine, Diffusion (EC 3.1.1.4), no gene assigned.
- 3-ureidoisobutyrate [cytosol] => 3-ureidoisobutyrate [extracellular]. Transport of 3-Ureidoisobutyrate, Diffusion (EC 3.1.1.4), no gene assigned. Closed in the default model.
- 4-acetamidobutanoate [extracellular] <=> 4-acetamidobutanoate [cytosol]. Diffusion of 4-Acetamidobutanoate (EC 3.1.1.4), no gene assigned.
- gamma-butyrobetaine [cytosol] + Na+ [cytosol] <=> Na+ [extracellular] + gamma-butyrobetaine [extracellular]. Transport of 4- (Trimethylammonio)Butanoate, Sodium Symport (EC 3.1.1.4), no gene assigned.
- gamma-butyrobetaine [cytosol] + H+ [cytosol] => H+ [extracellular] + gamma-butyrobetaine [extracellular]. Transport of 4- (Trimethylammonio)Butanoate, Proton Symport (EC 3.1.1.4), no gene assigned. Closed in the default model.
- 5,6-Dihydrouracil [cytosol] + Na+ [cytosol] <=> Na+ [extracellular] + 5,6-Dihydrouracil [extracellular]. Transport of 5, 6-Dihydrouracil, Sodium Symport (EC 3.1.1.4), no gene assigned.
- 5,6-Dihydrouracil [cytosol] => 5,6-Dihydrouracil [extracellular]. Transport of 5, 6-Dihydrouracil, Diffusion (EC 3.1.1.4), no gene assigned. Closed in the default model.
- 5(S)-HPETE [cytosol] + ATP [cytosol] + H2O [cytosol] => ADP [cytosol] + H+ [cytosol] + Pi [cytosol] + 5(S)-HPETE [extracellular]. Transport of 5(S)-HPETE, Active Transport (EC 3.1.1.4), no gene assigned. PMID 9831619, 5555776, 23104810. Closed in the default model.
- 5(S)-HPETE [cytosol] <=> 5(S)-HPETE [extracellular]. Transport of 5(S)-HPETE, Diffusion (EC 3.1.1.4), no gene assigned.
- D-Arabitol [extracellular] => D-Arabitol [cytosol]. D-Arabitol Transport via Diffusion (EC 3.1.1.4), no gene assigned. Closed in the default model.
- H+ [extracellular] + D-Arabitol [extracellular] <=> H+ [cytosol] + D-Arabitol [cytosol]. D-Arabitol Transport in via Proton Symporter (EC 3.1.1.4), no gene assigned.
- N-acetyl-L-glutamate [cytosol] => N-acetyl-L-glutamate [extracellular]. Transport of N-Acetyl-L-Glutamate, Diffusion (EC 3.1.1.4), no gene assigned. Closed in the default model.
- Acetyl-Glycine [mitochondria] <=> Acetyl-Glycine [cytosol]. Intra-Cellular Transport of Acetyl-Glycine (EC 3.1.1.4), no gene assigned. PMID 24816252.
- Acetyl-Glycine [cytosol] <=> Acetyl-Glycine [extracellular]. Extracellular Transport of Acetyl-Glycine (EC 3.1.1.4), no gene assigned. PMID 24816252.
- Acetyl-L-Lysine [mitochondria] => Acetyl-L-Lysine [cytosol]. Intracellular Transport of Acetyl-Lysine (EC 3.1.1.4), no gene assigned. Closed in the default model.
- Acetyl-L-Lysine [cytosol] => Acetyl-L-Lysine [extracellular]. Transport of Acetyl-Lysine, Extracellular (EC 3.1.1.4), no gene assigned. Closed in the default model.
- N-acetylornithine [cytosol] <=> N-acetylornithine [extracellular]. Diffusion of N(2)-Acetyl-L-Ornithine (EC 3.1.1.4), no gene assigned.
- Acetyl-Threonine [mitochondria] => Acetyl-Threonine [cytosol]. Intra-Cellular Transport of Acetyl-Threonine (EC 3.1.1.4), no gene assigned. PMID 24816252. Closed in the default model.
- Acetyl-Threonine [cytosol] => Acetyl-Threonine [extracellular]. Extracellular Transport of Acetyl-Threonine (EC 3.1.1.4), no gene assigned. PMID 24816252. Closed in the default model.
- Adipic Acid [cytosol] <=> Adipic Acid [extracellular]. Transport of Adipic Acid, Diffusion (EC 3.1.1.4), no gene assigned. PMID 20086080, 16829065, 19801636, 10446294.
- 2-Hydroxyadipic Acid [cytosol] => 2-Hydroxyadipic Acid [extracellular]. Secretion of 2-Hydroxyadipic Acid (EC 3.1.1.4), no gene assigned. Closed in the default model.
- allantoin [cytosol] <=> allantoin [extracellular]. Transport of Allantoin (EC 3.1.1.4), no gene assigned.
- SAM [cytosol] <=> SAM [extracellular]. Transport of S-Adenosyl-L-Methionine, Paracellular Transport (EC 3.1.1.4), no gene assigned. PMID 15901349.
- 19-Hydroxyandrost-4-Ene-3,17-Dione [cytosol] <=> 19-Hydroxyandrost-4-Ene-3,17-Dione [extracellular]. Secretion of 19-Hydroxyandrost-4-Ene-3, 17-Dione (EC 3.1.2.2), no gene assigned.
- biliverdin [cytosol] + Na+ [cytosol] <=> Na+ [extracellular] + biliverdin [extracellular]. Transport of Biliverdin (EC 3.1.2.2), no gene assigned.
- (S)-2-aminobutanoate [cytosol] <=> (S)-2-aminobutanoate [extracellular]. (S)-2-Aminobutanoate (EC 3.1.2.2), no gene assigned.
- Na+ [cytosol] + N-acetylmethionine [cytosol] => Na+ [extracellular] + N-acetylmethionine [extracellular]. Transport of N-Acetylmethionine, Extracellular (EC 3.1.4.2), encoded by SLC13A3. PMID 15337171, 21554324. Closed in the default model.
- N-acetylmethionine [cytosol] => N-acetylmethionine [mitochondria]. Transport of N-Acetylmethionine, Intracellular (EC 3.5.1.17), no gene assigned. PMID 15337171, 21554324. Closed in the default model.
- lithocholate [endoplasmic reticulum] => lithocholate [cytosol]. Transport of Lithocholate, Intracellular, no gene assigned. Closed in the default model.
- lithocholate [peroxisome] => lithocholate [cytosol]. Transport of Lithocholate, Intracellular, no gene assigned. Closed in the default model.
- 3alpha,12alpha-dihydroxy-5beta-cholanate [cytosol] + ATP [cytosol] + H2O [cytosol] => ADP [cytosol] + H+ [cytosol] + Pi [cytosol] + 3alpha,12alpha-dihydroxy-5beta-cholanate [extracellular]. Transport of Deoxycholate, encoded by ABCB11 or ABCC3 or ABCC11.
- 13(S)-HPODE [cytosol] + ATP [cytosol] + H2O [cytosol] => ADP [cytosol] + H+ [cytosol] + Pi [cytosol] + 13(S)-HPODE [extracellular]. Transport of 13(S)-HPODE, Active, no gene assigned. PMID 9831619, 5555776, 23104810. Closed in the default model.
- 13(S)-HPODE [cytosol] <=> 13(S)-HPODE [extracellular]. Transport of 13(S)-HPODE, Diffusion, no gene assigned.
- 5(S)-HETE [cytosol] + ATP [cytosol] + H2O [cytosol] => ADP [cytosol] + H+ [cytosol] + Pi [cytosol] + 5(S)-HETE [extracellular]. Transport of 5(S)-HETE, Active Transport, no gene assigned. PMID 9831619, 5555776, 23104810. Closed in the default model.
- 5(S)-HETE [cytosol] <=> 5(S)-HETE [extracellular]. Transport of 5(S)-HETE, Diffusion, no gene assigned.
- ATP [cytosol] + H2O [cytosol] + taurodeoxycholate [cytosol] => ADP [cytosol] + H+ [cytosol] + Pi [cytosol] + taurodeoxycholate [extracellular]. Transport of Taurodeoxycholate, encoded by ABCB11 or ABCC3 or ABCC11.
- prostaglandin A2 [mitochondria] => prostaglandin A2 [cytosol]. Transport of Prostaglandin A2, Intracellular, no gene assigned. Closed in the default model.
- prostaglandin J2 [cytosol] => prostaglandin J2 [extracellular]. Transport of Prostaglandin J2, Diffusion, no gene assigned. Closed in the default model.
- H+ [cytosol] + lipoxin A4 [cytosol] <=> H+ [extracellular] + lipoxin A4 [extracellular]. Transport of Lipoxin A4, Proton Symport, no gene assigned. PMID 7810593.
- H+ [cytosol] + lipoxin B4 [cytosol] => H+ [extracellular] + lipoxin B4 [extracellular]. Transport of Lipoxin B4, Proton Symport, no gene assigned. PMID 7810593. Closed in the default model.
- anandamide [cytosol] <=> anandamide [extracellular]. Transport of Anandamide, Diffusion, no gene assigned. PMID 15979096, 15930521.
- 5,6-EET [cytosol] + ATP [cytosol] + H2O [cytosol] => ADP [cytosol] + H+ [cytosol] + Pi [cytosol] + 5,6-EET [extracellular]. Transport of 5, 6-EET, Active Transport, no gene assigned. PMID 9831619, 5555776, 23104810. Closed in the default model.
- 5,6-EET [cytosol] <=> 5,6-EET [extracellular]. Transport of 5, 6-EET, Diffusion, no gene assigned.
- 8,9-EET [cytosol] <=> 8,9-EET [extracellular]. Transport of 8, 9-EET, Diffusion, no gene assigned.
- 8,9-EET [cytosol] + ATP [cytosol] + H2O [cytosol] => ADP [cytosol] + H+ [cytosol] + Pi [cytosol] + 8,9-EET [extracellular]. Transport of 8, 9-EET, Active Transport, no gene assigned. PMID 9831619, 5555776, 23104810. Closed in the default model.
- 9(10)-EpOME [cytosol] + ATP [cytosol] + H2O [cytosol] => ADP [cytosol] + H+ [cytosol] + Pi [cytosol] + 9(10)-EpOME [extracellular]. Transport of 9 (10)-Epome, Active Transport, no gene assigned. PMID 9831619, 5555776, 23104810. Closed in the default model.
- 9(10)-EpOME [cytosol] <=> 9(10)-EpOME [extracellular]. Transport of 9 (10)-Epome, Diffusion, no gene assigned.
- 12(13)-EpOME [cytosol] + ATP [cytosol] + H2O [cytosol] => ADP [cytosol] + H+ [cytosol] + Pi [cytosol] + 12(13)-EpOME [extracellular]. Transport of 12 (13)-Epome, FATP, no gene assigned. PMID 9831619, 5555776, 23104810. Closed in the default model.
- 12(13)-EpOME [cytosol] <=> 12(13)-EpOME [extracellular]. Transport of 12 (13)-Epome, Diffusion, no gene assigned.
- 6-oxo-prostaglandin F1alpha [endoplasmic reticulum] <=> 6-oxo-prostaglandin F1alpha [cytosol]. Transport of 6-Oxo-Prostaglandin F1Alpha, Intracellular, no gene assigned.
- ATP [cytosol] + H2O [cytosol] + 5beta-cholestane-3alpha,7alpha,12alpha,24s,25-pentol [cytosol] => ADP [cytosol] + H+ [cytosol] + Pi [cytosol] + 5beta-cholestane-3alpha,7alpha,12alpha,24s,25-pentol [extracellular]. Transport of 5Beta-Cholestane-3Alpha, 7Alpha, 12Alpha, 24S, 25-Pentol, Active Transport, encoded by ABCB11 or ABCC3 or ABCC11.
- ATP [cytosol] + H2O [cytosol] + 8-Dehydrocholesterol [cytosol] => ADP [cytosol] + H+ [cytosol] + Pi [cytosol] + 8-Dehydrocholesterol [extracellular]. Active Transport of 8-Dehydrocholesterol, no gene assigned. Closed in the default model.
- 8-Dehydrocholesterol [cytosol] => 8-Dehydrocholesterol [extracellular]. Transport of 8-Dehydrocholesterol, Diffusion, no gene assigned. Closed in the default model.
- N-acetyl-L-alanine [cytosol] => N-acetyl-L-alanine [extracellular]. Transport of Acetyl-Alanine, no gene assigned. Closed in the default model.
- N-acetyl-L-asparagine [cytosol] => N-acetyl-L-asparagine [extracellular]. Transport of N-Acetyl-L-Asparagine, no gene assigned. Closed in the default model.
- beta-hydroxy-beta-methylbutyrate [cytosol] <=> beta-hydroxy-beta-methylbutyrate [extracellular]. Transport for Beta-Hydroxy-Beta-Methylbutyrate, no gene assigned.
- 6-trans-LTB4 [cytosol] + ATP [cytosol] + H2O [cytosol] => ADP [cytosol] + H+ [cytosol] + Pi [cytosol] + 6-trans-LTB4 [extracellular]. Transport of 6-Trans-Leukotriene B4, Active Transport, no gene assigned. PMID 7966417.
- ATP [cytosol] + H2O [cytosol] + Cis,Cis-11,14-Eicosadienoic Acid [cytosol] => ADP [cytosol] + H+ [cytosol] + Pi [cytosol] + Cis,Cis-11,14-Eicosadienoic Acid [extracellular]. Transport of Cis, Cis-11, 14-Eicosadienoyl Coenzyme A, Active Transport, no gene assigned. PMID 24653705, 9831619, 5555776, 23104810. Closed in the default model.
- Cis,Cis-11,14-Eicosadienoic Acid [cytosol] <=> Cis,Cis-11,14-Eicosadienoic Acid [extracellular]. Transport of Cis, Cis-11, 14-Eicosadienoyl Coenzyme A, Diffusion, no gene assigned.
- androsterone sulfate [cytosol] <=> androsterone sulfate [extracellular]. Transport of Androsterone Sulfate, no gene assigned. PMID 20649839, 16317684.
- 5,12,20-TriHETE [cytosol] + ATP [cytosol] + H2O [cytosol] => ADP [cytosol] + H+ [cytosol] + Pi [cytosol] + 5,12,20-TriHETE [extracellular]. Transport of 5, 12, 20-Trihete, Active Transport, no gene assigned. PMID 7966417. Closed in the default model.
- ATP [cytosol] + H2O [cytosol] + leukotriene B5 [cytosol] => ADP [cytosol] + H+ [cytosol] + Pi [cytosol] + leukotriene B5 [extracellular]. Transport of Leukotriene B5, Active Transport, no gene assigned. PMID 7966417.
- cortisone [endoplasmic reticulum] => cortisone [cytosol]. Intracellular Transport of Cortisone, no gene assigned. PMID 20649839, 16317684. Closed in the default model.
- cortisone [cytosol] <=> cortisone [extracellular]. Extracellular Transport of Cortisone, no gene assigned. PMID 20649839, 16317684.
- ATP [cytosol] + H2O [cytosol] + Dodecanedioic Acid [cytosol] => ADP [cytosol] + H+ [cytosol] + Pi [cytosol] + Dodecanedioic Acid [extracellular]. Transport of Dodecanedioic Acid by FATP, no gene assigned. PMID 24653705, 9831619, 5555776, 23104810. Closed in the default model.
- Dodecanedioic Acid [cytosol] <=> Dodecanedioic Acid [extracellular]. Transport of Dodecanedioic Acid by Diffusion, no gene assigned.
- N-formimino-L-glutamate [cytosol] => N-formimino-L-glutamate [extracellular]. Transport of N-Formimidoyl-L-Glutamate, no gene assigned. Closed in the default model.
- galactitol [cytosol] <=> galactitol [extracellular]. Transport of Galactitol, no gene assigned.
- 2 H+ [cytosol] + Glycerol 2-Phosphate [cytosol] => 2 H+ [extracellular] + Glycerol 2-Phosphate [extracellular]. Transport of Glycerol-2-Phosphate, no gene assigned. Closed in the default model.
- methylmalonate [cytosol] + Pi [extracellular] => Pi [cytosol] + methylmalonate [extracellular]. Transport of Methylmalonate, Antiport with Phsophate, no gene assigned. PMID 18213522. Closed in the default model.
- ATP [cytosol] + H2O [cytosol] + Hexadecanediocacid [cytosol] => ADP [cytosol] + H+ [cytosol] + Pi [cytosol] + Hexadecanediocacid [extracellular]. Transport of Hexadecanediocacid by FATP, no gene assigned. PMID 24653705, 9831619, 5555776, 23104810. Closed in the default model.
- Hexadecanediocacid [cytosol] <=> Hexadecanediocacid [extracellular]. Transport of Hexadecanediocacid by Diffusion, no gene assigned. PMID 10331655, 11478366.
- homogentisate [cytosol] <=> homogentisate [extracellular]. Transport of Homogentisate, no gene assigned.
- Homocitrulline [cytosol] <=> Homocitrulline [extracellular]. Transport of Homocitrulline, no gene assigned.
- H+ [extracellular] + 3-(3-Hydroxy-Phenyl)Propionate [extracellular] <=> H+ [cytosol] + 3-(3-Hydroxy-Phenyl)Propionate [cytosol]. 3- (3-Hydroxyphenyl)Propionate Transport via Proton Symport, Reversible into Caco 2 Cells, no gene assigned. PMID 15479001, 12663291, 12739169.
- hexanoyl-CoA [peroxisome] => hexanoyl-CoA [cytosol]. Transport of Hexanoate, Peroxisome, no gene assigned. Closed in the default model.
- hexanoyl-CoA [cytosol] <=> hexanoyl-CoA [mitochondria]. MAR00169, encoded by DBI.
- hexanoyl-CoA [cytosol] <=> hexanoyl-CoA [extracellular]. Transport of Hexanoate, Cytosol, no gene assigned.
- 20-COOH-LTB4 [cytosol] + ATP [cytosol] + H2O [cytosol] => ADP [cytosol] + H+ [cytosol] + Pi [cytosol] + 20-COOH-LTB4 [extracellular]. Transport of W-Carboxy Leukotriene B4, Active Transport, no gene assigned. PMID 7966417. Closed in the default model.
- 20-OH-LTB4 [endoplasmic reticulum] + ATP [endoplasmic reticulum] + H2O [endoplasmic reticulum] => 20-OH-LTB4 [cytosol] + ADP [endoplasmic reticulum] + H+ [endoplasmic reticulum] + Pi [endoplasmic reticulum]. Transport of W-Hydroxyl Leukotriene B4, Intracellular Transport, no gene assigned. PMID 7966417. Closed in the default model.
- 20-OH-LTB4 [cytosol] + ATP [cytosol] + H2O [cytosol] => ADP [cytosol] + H+ [cytosol] + Pi [cytosol] + 20-OH-LTB4 [extracellular]. Transport of W-Hydroxyl Leukotriene B4, Active Transport, no gene assigned. PMID 7966417. Closed in the default model.
- Na+ [cytosol] + L-pipecolate [cytosol] <=> Na+ [extracellular] + L-pipecolate [extracellular]. Transport of L-Pipecolic Acid by Sodium Symport, Extracellular, no gene assigned. PMID 7464982.
- Na+ [cytosol] + L-pipecolate [cytosol] <=> L-pipecolate [peroxisome] + Na+ [peroxisome]. Transport of L-Pipecolic Acid by Sodium Symport, Intracellular, no gene assigned. PMID 7464982.
- ATP [cytosol] + H2O [cytosol] + lathosterol [cytosol] => ADP [cytosol] + H+ [cytosol] + Pi [cytosol] + lathosterol [extracellular]. Transport of Lathosterol, Energy Dependant, no gene assigned. Closed in the default model.
- lathosterol [cytosol] <=> lathosterol [extracellular]. Transport of Lathosterol, Diffusion, no gene assigned.
- (R)-mevalonate [cytosol] <=> (R)-mevalonate [extracellular]. Transport of (R)-Mevalonate, no gene assigned. PMID 3643925.
- N-(omega)-hydroxyarginine [cytosol] => N-(omega)-hydroxyarginine [extracellular]. Transport of N- (Omega)-Hydroxyarginine, Diffusion, no gene assigned. Closed in the default model.
- phenylacetate [cytosol] <=> phenylacetate [extracellular]. Transport of Phenylacetate by Diffusion, no gene assigned.
- L-hydroxylysine [cytosol] <=> L-hydroxylysine [extracellular]. Transport of Erythro-5-Hydroxy-L-Lysinium, Diffusion, no gene assigned.
- 3-phosphoserine [cytosol] <=> 3-phosphoserine [extracellular]. Transport of O-Phospho-L-Serine, Diffusion, no gene assigned.
- saccharopine [cytosol] => saccharopine [mitochondria]. Transport of L-Saccharopinate, Intracellular, no gene assigned. Closed in the default model.
- saccharopine [cytosol] => saccharopine [extracellular]. Transport of L-Saccharopinate, Extracellular, no gene assigned. Closed in the default model.
- Sebacicacid [cytosol] <=> Sebacicacid [extracellular]. Transport of Sebacic Acid by Diffusion, no gene assigned. PMID 20086080, 16829065, 19801636, 10446294.
- Suberic Acid [cytosol] <=> Suberic Acid [extracellular]. Transport of Suberic Acid by Diffusion, no gene assigned. PMID 20086080, 16829065, 19801636, 10446294.
- ATP [cytosol] + H2O [cytosol] + Cia-5,8, Tetradecadienoic Acid [cytosol] => ADP [cytosol] + H+ [cytosol] + Pi [cytosol] + Cia-5,8, Tetradecadienoic Acid [extracellular]. Transport of Cis-5, 8-Tetradecadienoic Acid, Active Transport, no gene assigned. PMID 24653705, 9831619, 5555776, 23104810. Closed in the default model.
- Cia-5,8, Tetradecadienoic Acid [cytosol] => Cia-5,8, Tetradecadienoic Acid [extracellular]. Transport of Cis-5, 8-Tetradecadienoic Acid, Diffusion, no gene assigned. Closed in the default model.
- ATP [cytosol] + H2O [cytosol] + threonate [cytosol] => ADP [cytosol] + H+ [cytosol] + Pi [cytosol] + threonate [extracellular]. Transport of L-Threonate by Active Transport, no gene assigned. PMID 10420182. Closed in the default model.
- urocanate [cytosol] <=> urocanate [extracellular]. Transport of Urocanate, no gene assigned.
- 10-HETE [endoplasmic reticulum] + ATP [endoplasmic reticulum] + H2O [endoplasmic reticulum] => 10-HETE [cytosol] + ADP [endoplasmic reticulum] + H+ [endoplasmic reticulum] + Pi [endoplasmic reticulum]. Transport of W-Hydroxyl Arachidonic Acid, Intracellular, no gene assigned. PMID 24653705, 9831619, 5555776, 23104810. Closed in the default model.
- Acetyl Isoleucine (Chemspider Id: 9964364) [mitochondria] => Acetyl Isoleucine (Chemspider Id: 9964364) [cytosol]. Transport of Acetyl Isoleucine, Intracellular, no gene assigned. Closed in the default model.
- Acetyl Isoleucine (Chemspider Id: 9964364) [cytosol] => Acetyl Isoleucine (Chemspider Id: 9964364) [extracellular]. Transport of Acetyl Isoleucine, Extracellular, no gene assigned. Closed in the default model.
- N-Acetylleucine [mitochondria] => N-Acetylleucine [cytosol]. Transport of Acetyl Leucine, Intracellular, no gene assigned. Closed in the default model.
- N-Acetylleucine [cytosol] => N-Acetylleucine [extracellular]. Transport of Acetyl Leucine, Extracellular, no gene assigned. Closed in the default model.
- Acetylhomoserine [mitochondria] => Acetylhomoserine [cytosol]. Transport of Acetyl Homoserine, Intracellular, no gene assigned. Closed in the default model.
- Acetylhomoserine [cytosol] => Acetylhomoserine [extracellular]. Transport of Acetyl Homoserine, Extracellular, no gene assigned. Closed in the default model.
- Phenylacetylglycine_phacgly [cytosol] => Phenylacetylglycine_phacgly [extracellular]. Transport of Phenylacetylglycine, Extracellular, no gene assigned. Closed in the default model.
- ATP [cytosol] + estriol [cytosol] + H2O [cytosol] => ADP [cytosol] + estriol [extracellular] + H+ [cytosol] + Pi [cytosol]. Transport of Estriol, no gene assigned. PMID 19489700. Closed in the default model.
- P-Cresol [extracellular] => P-Cresol [cytosol]. P-Cresol Uptake into the Liver, no gene assigned. PMID 21343587.
- trehalose [extracellular] => trehalose [cytosol]. Transport of Trehalose, Reversible, no gene assigned. PMID 12065209. Closed in the default model.
- 16alpha-hydroxyestrone [cytosol] <=> 16alpha-hydroxyestrone [extracellular]. Transport of 16Alpha-Hydroxyestrone, no gene assigned. PMID 24870542.
- maltotetraose [extracellular] => maltotetraose [cytosol]. Transport of Maltotetraose, Reversible, no gene assigned. PMID 24870542. Closed in the default model.
- dihydrobiopterin [cytosol] <=> dihydrobiopterin [extracellular]. Transport of 6,7-Dihydrobiopterin, no gene assigned. PMID 24870542.
- H+ [extracellular] + Alanyl-Arginyl-Cysteine [extracellular] => H+ [cytosol] + Alanyl-Arginyl-Cysteine [cytosol]. Transport of AlaArgCys, Extracellular, encoded by SLC15A1 or SLC15A2. Closed in the default model.
- H+ [extracellular] + Alanyl-Arginyl-Glycine [extracellular] => H+ [cytosol] + Alanyl-Arginyl-Glycine [cytosol]. Transport of AlaArgGly, Extracellular, encoded by SLC15A1 or SLC15A2. Closed in the default model.
- H+ [extracellular] + Alanyl-Asparaginyl-Leucine [extracellular] => H+ [cytosol] + Alanyl-Asparaginyl-Leucine [cytosol]. Transport of AlaAsnLeu, Extracellular, encoded by SLC15A1 or SLC15A2. Closed in the default model.
- H+ [extracellular] + Alanyl-Glycyl-Lysine [extracellular] => H+ [cytosol] + Alanyl-Glycyl-Lysine [cytosol]. Transport of AlaGlyLys, Extracellular, encoded by SLC15A1 or SLC15A2. Closed in the default model.
- H+ [extracellular] + Alanyl-Histidyl-Alanine [extracellular] => H+ [cytosol] + Alanyl-Histidyl-Alanine [cytosol]. Transport of AlaHisAla, Extracellular, encoded by SLC15A1 or SLC15A2. Closed in the default model.
- H+ [extracellular] + Alanyl-Lysine-Threonine [extracellular] => H+ [cytosol] + Alanyl-Lysine-Threonine [cytosol]. Transport of AlaLysThr, Extracellular, encoded by SLC15A1 or SLC15A2. Closed in the default model.
- H+ [extracellular] + Arginyl-Alanyl-Alanine [extracellular] => H+ [cytosol] + Arginyl-Alanyl-Alanine [cytosol]. Transport of ArgAlaAla, Extracellular, encoded by SLC15A1 or SLC15A2. Closed in the default model.
- H+ [extracellular] + Arginyl-Alanine-Phenylalanine [extracellular] => H+ [cytosol] + Arginyl-Alanine-Phenylalanine [cytosol]. Transport of ArgAlaPhe, Extracellular, encoded by SLC15A1 or SLC15A2. Closed in the default model.
- H+ [extracellular] + Arginyl-Alanyl-Threonine [extracellular] => H+ [cytosol] + Arginyl-Alanyl-Threonine [cytosol]. Transport of ArgAlaThr, Extracellular, encoded by SLC15A1 or SLC15A2. Closed in the default model.
- H+ [extracellular] + Arginyl-Arginine [extracellular] => H+ [cytosol] + Arginyl-Arginine [cytosol]. Transport of ArgArg, Extracellular, encoded by SLC15A1 or SLC15A2. Closed in the default model.
- H+ [extracellular] + Arginyl-Arginyl-Lysine [extracellular] => H+ [cytosol] + Arginyl-Arginyl-Lysine [cytosol]. Transport of ArgArgLys, Extracellular, encoded by SLC15A1 or SLC15A2. Closed in the default model.
- H+ [extracellular] + Arginyl-Arginyl-Metheonine [extracellular] => H+ [cytosol] + Arginyl-Arginyl-Metheonine [cytosol]. Transport of ArgArgMet, Extracellular, encoded by SLC15A1 or SLC15A2. Closed in the default model.
- H+ [extracellular] + Arginyl-Cystinyl-Glycine [extracellular] => H+ [cytosol] + Arginyl-Cystinyl-Glycine [cytosol]. Transport of ArgCysGly, Extracellular, encoded by SLC15A1 or SLC15A2. Closed in the default model.
- H+ [extracellular] + Arginyl-Cystinyl-Serine [extracellular] => H+ [cytosol] + Arginyl-Cystinyl-Serine [cytosol]. Transport of ArgCysSer, Extracellular, encoded by SLC15A1 or SLC15A2. Closed in the default model.
- H+ [extracellular] + Arginyl-Glutamyl-Glutamate [extracellular] => H+ [cytosol] + Arginyl-Glutamyl-Glutamate [cytosol]. Transport of ArgGluGlu, Extracellular, encoded by SLC15A1 or SLC15A2. Closed in the default model.
- H+ [extracellular] + Arginyl-Glutamyl-Proline [extracellular] => H+ [cytosol] + Arginyl-Glutamyl-Proline [cytosol]. Transport of ArgGluPro, Extracellular, encoded by SLC15A1 or SLC15A2. Closed in the default model.
- H+ [extracellular] + Arginyl-Glycyl-Glycine [extracellular] => H+ [cytosol] + Arginyl-Glycyl-Glycine [cytosol]. Transport of ArgGlyGly, Extracellular, encoded by SLC15A1 or SLC15A2. Closed in the default model.
- H+ [extracellular] + Arginyl-Histidyl-Threonine [extracellular] => H+ [cytosol] + Arginyl-Histidyl-Threonine [cytosol]. Transport of ArgHisThr, Extracellular, encoded by SLC15A1 or SLC15A2. Closed in the default model.
- H+ [extracellular] + Arginyl-Leucyl-Phenylalanine [extracellular] => H+ [cytosol] + Arginyl-Leucyl-Phenylalanine [cytosol]. Transport of ArgLeuPhe, Extracellular, encoded by SLC15A1 or SLC15A2. Closed in the default model.
- H+ [extracellular] + Arginyl-Lysyl-Aspartate [extracellular] => H+ [cytosol] + Arginyl-Lysyl-Aspartate [cytosol]. Transport of ArgLysAsp, Extracellular, encoded by SLC15A1 or SLC15A2. Closed in the default model.
- H+ [extracellular] + Arginyl-Phenylalanine-Arginine [extracellular] => H+ [cytosol] + Arginyl-Phenylalanine-Arginine [cytosol]. Transport of ArgPheArg, Extracellular, encoded by SLC15A1 or SLC15A2. Closed in the default model.
- H+ [extracellular] + Arginyl-Prolyl-Methionine [extracellular] => H+ [cytosol] + Arginyl-Prolyl-Methionine [cytosol]. Transport of ArgProMet, Extracellular, encoded by SLC15A1 or SLC15A2. Closed in the default model.
- H+ [extracellular] + Arginyl-Prolyl-Threonine [extracellular] => H+ [cytosol] + Arginyl-Prolyl-Threonine [cytosol]. Transport of ArgProThr, Extracellular, encoded by SLC15A1 or SLC15A2. Closed in the default model.
- H+ [extracellular] + Arginyl-Seryl-Serine [extracellular] => H+ [cytosol] + Arginyl-Seryl-Serine [cytosol]. Transport of ArgSerSer, Extracellular, encoded by SLC15A1 or SLC15A2. Closed in the default model.
- H+ [extracellular] + Argtyrval [extracellular] => H+ [cytosol] + Argtyrval [cytosol]. Transport of ArgtyrVal, Extracellular, encoded by SLC15A1 or SLC15A2. Closed in the default model.
- H+ [extracellular] + Arginyl-Valyl-Cysteine [extracellular] => H+ [cytosol] + Arginyl-Valyl-Cysteine [cytosol]. Transport of ArgValCys, Extracellular, encoded by SLC15A1 or SLC15A2. Closed in the default model.
- H+ [extracellular] + Arginyl-Valyl-Tryptophan [extracellular] => H+ [cytosol] + Arginyl-Valyl-Tryptophan [cytosol]. Transport of ArgValTrp, Extracellular, encoded by SLC15A1 or SLC15A2. Closed in the default model.
- H+ [extracellular] + Asparaginyl-Asparaginyl-Arginine [extracellular] => H+ [cytosol] + Asparaginyl-Asparaginyl-Arginine [cytosol]. Transport of AsnAsnArg, Extracellular, encoded by SLC15A1 or SLC15A2. Closed in the default model.
- H+ [extracellular] + Asparaginyl-Cysteinyl-Cysteine [extracellular] => H+ [cytosol] + Asparaginyl-Cysteinyl-Cysteine [cytosol]. Transport of AsnCysCys, Extracellular, encoded by SLC15A1 or SLC15A2. Closed in the default model.
- H+ [extracellular] + Asparaginyl-Methionyl-Proline [extracellular] => H+ [cytosol] + Asparaginyl-Methionyl-Proline [cytosol]. Transport of AsnMetPro, Extracellular, encoded by SLC15A1 or SLC15A2. Closed in the default model.
- H+ [extracellular] + Asparaginyl-Phenylalanyl-Aspartate [extracellular] => H+ [cytosol] + Asparaginyl-Phenylalanyl-Aspartate [cytosol]. Transport of AsnPheAsp, Extracellular, encoded by SLC15A1 or SLC15A2. Closed in the default model.
- H+ [extracellular] + Asparaginyl-Phenylalanyl-Cysteine [extracellular] => H+ [cytosol] + Asparaginyl-Phenylalanyl-Cysteine [cytosol]. Transport of AsnPheCys, Extracellular, encoded by SLC15A1 or SLC15A2. Closed in the default model.
- H+ [extracellular] + Asparaginyl-Tyrosyl-Glycine [extracellular] => H+ [cytosol] + Asparaginyl-Tyrosyl-Glycine [cytosol]. Transport of AsntyrGly, Extracellular, encoded by SLC15A1 or SLC15A2. Closed in the default model.
- H+ [extracellular] + Asparaginyl-Tyrosyl-Phenylalanine [extracellular] => H+ [cytosol] + Asparaginyl-Tyrosyl-Phenylalanine [cytosol]. Transport of AsntyrPhe, Extracellular, encoded by SLC15A1 or SLC15A2. Closed in the default model.
- H+ [extracellular] + Asparaginyl-Tyrosyl-Threonine [extracellular] => H+ [cytosol] + Asparaginyl-Tyrosyl-Threonine [cytosol]. Transport of AsntyrThr, Extracellular, encoded by SLC15A1 or SLC15A2. Closed in the default model.
- H+ [extracellular] + Asparaginyl-Alanyl-Arginine [extracellular] => H+ [cytosol] + Asparaginyl-Alanyl-Arginine [cytosol]. Transport of AspAlaArg, Extracellular, encoded by SLC15A1 or SLC15A2. Closed in the default model.
- H+ [extracellular] + Aspartyl-Asparaginyl-Glutamate [extracellular] => H+ [cytosol] + Aspartyl-Asparaginyl-Glutamate [cytosol]. Transport of AspAsnGlu, Extracellular, encoded by SLC15A1 or SLC15A2. Closed in the default model.
- H+ [extracellular] + Aspartyl-Glutamate [extracellular] => H+ [cytosol] + Aspartyl-Glutamate [cytosol]. Transport of AspGlu, Extracellular, encoded by SLC15A1 or SLC15A2. Closed in the default model.
- H+ [extracellular] + Aspartyl-Glutamyl-Proline [extracellular] => H+ [cytosol] + Aspartyl-Glutamyl-Proline [cytosol]. Transport of AspGluPro, Extracellular, encoded by SLC15A1 or SLC15A2. Closed in the default model.
- H+ [extracellular] + Aspartyl-Glutamyl-Tryptophan [extracellular] => H+ [cytosol] + Aspartyl-Glutamyl-Tryptophan [cytosol]. Transport of AspGluTrp, Extracellular, encoded by SLC15A1 or SLC15A2. Closed in the default model.
- H+ [extracellular] + Aspartyl-Histidyl-Cysteine [extracellular] => H+ [cytosol] + Aspartyl-Histidyl-Cysteine [cytosol]. Transport of AspHisCys, Extracellular, encoded by SLC15A1 or SLC15A2. Closed in the default model.
- H+ [extracellular] + Aspartyl-Histidyl-Proline [extracellular] => H+ [cytosol] + Aspartyl-Histidyl-Proline [cytosol]. Transport of AspHisPro, Extracellular, encoded by SLC15A1 or SLC15A2. Closed in the default model.
- H+ [extracellular] + Aspartyl-Lysyl-Glutamate [extracellular] => H+ [cytosol] + Aspartyl-Lysyl-Glutamate [cytosol]. Transport of AspLysGlu, Extracellular, encoded by SLC15A1 or SLC15A2. Closed in the default model.
- H+ [extracellular] + Aspartyl-Lysyl-Histidine [extracellular] => H+ [cytosol] + Aspartyl-Lysyl-Histidine [cytosol]. Transport of AspLysHis, Extracellular, encoded by SLC15A1 or SLC15A2. Closed in the default model.
- H+ [extracellular] + Aspartyl-Methionyl-Aspartate [extracellular] => H+ [cytosol] + Aspartyl-Methionyl-Aspartate [cytosol]. Transport of AspMetAsp, Extracellular, encoded by SLC15A1 or SLC15A2. Closed in the default model.
- H+ [extracellular] + Aspartyl-Prolyl-Lysine [extracellular] => H+ [cytosol] + Aspartyl-Prolyl-Lysine [cytosol]. Transport of AspProLys, Extracellular, encoded by SLC15A1 or SLC15A2. Closed in the default model.
- H+ [extracellular] + Aspartyl-Valyl-Asparagine [extracellular] => H+ [cytosol] + Aspartyl-Valyl-Asparagine [cytosol]. Transport of AspValAsn, Extracellular, encoded by SLC15A1 or SLC15A2. Closed in the default model.
- H+ [extracellular] + Cystyl-Asparaginyl-Methionine [extracellular] => H+ [cytosol] + Cystyl-Asparaginyl-Methionine [cytosol]. Transport of CysAsnMet, Extracellular, encoded by SLC15A1 or SLC15A2. Closed in the default model.
- H+ [extracellular] + Cystyl-Aspartyl-Phenylalanine [extracellular] => H+ [cytosol] + Cystyl-Aspartyl-Phenylalanine [cytosol]. Transport of CysAspPhe, Extracellular, encoded by SLC15A1 or SLC15A2. Closed in the default model.
- H+ [extracellular] + Cystyl-Cysteine [extracellular] => H+ [cytosol] + Cystyl-Cysteine [cytosol]. Transport of CysCys, Extracellular, encoded by SLC15A1 or SLC15A2. Closed in the default model.
- H+ [extracellular] + Cystyl-Glutaminyl-Methionine [extracellular] => H+ [cytosol] + Cystyl-Glutaminyl-Methionine [cytosol]. Transport of CysGlnMet, Extracellular, encoded by SLC15A1 or SLC15A2. Closed in the default model.
- H+ [extracellular] + Cystyl-Glutamyl-Histidine [extracellular] => H+ [cytosol] + Cystyl-Glutamyl-Histidine [cytosol]. Transport of CysGluHis, Extracellular, encoded by SLC15A1 or SLC15A2. Closed in the default model.
- H+ [extracellular] + Cystyl-Glutamyl-Tryptophan [extracellular] => H+ [cytosol] + Cystyl-Glutamyl-Tryptophan [cytosol]. Transport of CysGluTrp, Extracellular, encoded by SLC15A1 or SLC15A2. Closed in the default model.
- H+ [extracellular] + Cystyl-Leucyl-Threonine [extracellular] => H+ [cytosol] + Cystyl-Leucyl-Threonine [cytosol]. Transport of CysLeuThr, Extracellular, encoded by SLC15A1 or SLC15A2. Closed in the default model.
- H+ [extracellular] + Cystyl-Seryl-Methionine [extracellular] => H+ [cytosol] + Cystyl-Seryl-Methionine [cytosol]. Transport of CysSerMet, Extracellular, encoded by SLC15A1 or SLC15A2. Closed in the default model.
- H+ [extracellular] + Cystyl-Tyrosyl-Asparagine [extracellular] => H+ [cytosol] + Cystyl-Tyrosyl-Asparagine [cytosol]. Transport of CystyrAsn, Extracellular, encoded by SLC15A1 or SLC15A2. Closed in the default model.
- H+ [extracellular] + Glutaminyl-Asparaginyl-Glutamine [extracellular] => H+ [cytosol] + Glutaminyl-Asparaginyl-Glutamine [cytosol]. Transport of GlnAsnGln, Extracellular, encoded by SLC15A1 or SLC15A2. Closed in the default model.
- H+ [extracellular] + Glutaminyl-Histidyl-Histidine [extracellular] => H+ [cytosol] + Glutaminyl-Histidyl-Histidine [cytosol]. Transport of GlnHisHis, Extracellular, encoded by SLC15A1 or SLC15A2. Closed in the default model.
- H+ [extracellular] + Glutaminyl-Histidyl-Lysine [extracellular] => H+ [cytosol] + Glutaminyl-Histidyl-Lysine [cytosol]. Transport of GlnHisLys, Extracellular, encoded by SLC15A1 or SLC15A2. Closed in the default model.
- H+ [extracellular] + Glutaminyl-Lysyl-Lysine [extracellular] => H+ [cytosol] + Glutaminyl-Lysyl-Lysine [cytosol]. Transport of GlnLysLys, Extracellular, encoded by SLC15A1 or SLC15A2. Closed in the default model.
- H+ [extracellular] + Glutaminyl-Lysyl-Tryptophan [extracellular] => H+ [cytosol] + Glutaminyl-Lysyl-Tryptophan [cytosol]. Transport of GlnLysTrp, Extracellular, encoded by SLC15A1 or SLC15A2. Closed in the default model.
- H+ [extracellular] + Glutaminyl-Prolyl-Glutamate [extracellular] => H+ [cytosol] + Glutaminyl-Prolyl-Glutamate [cytosol]. Transport of GlnProGlu, Extracellular, encoded by SLC15A1 or SLC15A2. Closed in the default model.
- H+ [extracellular] + Glutaminyl-Tryptophanyl-Glutamate [extracellular] => H+ [cytosol] + Glutaminyl-Tryptophanyl-Glutamate [cytosol]. Transport of GlnTrpGlu, Extracellular, encoded by SLC15A1 or SLC15A2. Closed in the default model.
- H+ [extracellular] + Glutaminyl-Tyrosyl-Leucine [extracellular] => H+ [cytosol] + Glutaminyl-Tyrosyl-Leucine [cytosol]. Transport of GlntyrLeu, Extracellular, encoded by SLC15A1 or SLC15A2. Closed in the default model.
- H+ [extracellular] + Glutaminyl-Arginyl-Leucine [extracellular] => H+ [cytosol] + Glutaminyl-Arginyl-Leucine [cytosol]. Transport of GluArgLeu, Extracellular, encoded by SLC15A1 or SLC15A2. Closed in the default model.
- H+ [extracellular] + Glutaminyl-Asparaginyl-Leucine [extracellular] => H+ [cytosol] + Glutaminyl-Asparaginyl-Leucine [cytosol]. Transport of GluAsnLeu, Extracellular, encoded by SLC15A1 or SLC15A2. Closed in the default model.
- H+ [extracellular] + Glutamyl-Glutamate [extracellular] => H+ [cytosol] + Glutamyl-Glutamate [cytosol]. Transport of GluGlu, Extracellular, encoded by SLC15A1 or SLC15A2. Closed in the default model.
- H+ [extracellular] + Glutamyl-Isoleucyl-Lysine [extracellular] => H+ [cytosol] + Glutamyl-Isoleucyl-Lysine [cytosol]. Transport of GluIleLys, Extracellular, encoded by SLC15A1 or SLC15A2. Closed in the default model.
- H+ [extracellular] + Glutamyl-Leucine [extracellular] => H+ [cytosol] + Glutamyl-Leucine [cytosol]. Transport of GluLeu, Extracellular, encoded by SLC15A1 or SLC15A2. Closed in the default model.
- H+ [extracellular] + Glutamyl-Methionine [extracellular] => H+ [cytosol] + Glutamyl-Methionine [cytosol]. Transport of GluMet, Extracellular, encoded by SLC15A1 or SLC15A2. Closed in the default model.
- H+ [extracellular] + Glutamyl-Methioninyl-Histidine [extracellular] => H+ [cytosol] + Glutamyl-Methioninyl-Histidine [cytosol]. Transport of GluMetHis, Extracellular, encoded by SLC15A1 or SLC15A2. Closed in the default model.
- H+ [extracellular] + Glutamyl-Threonine [extracellular] => H+ [cytosol] + Glutamyl-Threonine [cytosol]. Transport of GluThr, Extracellular, encoded by SLC15A1 or SLC15A2. Closed in the default model.
- H+ [extracellular] + Glutamyl-Threonyl-Lysine [extracellular] => H+ [cytosol] + Glutamyl-Threonyl-Lysine [cytosol]. Transport of GluThrLys, Extracellular, encoded by SLC15A1 or SLC15A2. Closed in the default model.
- H+ [extracellular] + Glutamyl-Tryptophanyl-Alanine [extracellular] => H+ [cytosol] + Glutamyl-Tryptophanyl-Alanine [cytosol]. Transport of GluTrpAla, Extracellular, encoded by SLC15A1 or SLC15A2. Closed in the default model.
- H+ [extracellular] + Glycyl-Histidyl-Asparagine [extracellular] => H+ [cytosol] + Glycyl-Histidyl-Asparagine [cytosol]. Transport of GlyHisAsn, Extracellular, encoded by SLC15A1 or SLC15A2. Closed in the default model.
- H+ [extracellular] + Glycyl-Histidyl-Lysine [extracellular] => H+ [cytosol] + Glycyl-Histidyl-Lysine [cytosol]. Transport of GlyHisLys, Extracellular, encoded by SLC15A1 or SLC15A2. Closed in the default model.
- H+ [extracellular] + Glycyl-Lysyl-Cysteine [extracellular] => H+ [cytosol] + Glycyl-Lysyl-Cysteine [cytosol]. Transport of GlyLysCys, Extracellular, encoded by SLC15A1 or SLC15A2. Closed in the default model.

Subsystem: Transport reactions